BiGGr 562_55296: Metabolite Repair
Organism: Escherichia coli (genome 562.55296)
8 reactions and 2 genes.
The model file names no subsystems; reactions are grouped by the subsystem or pathway that their identifiers have in BiGG, VMH, KEGG or MetaCyc, so a group may be only a fragment of its pathway.

- ADP(3-) + (S)-NADPHX(4-) => adenosine 5'-monophosphate(2-) + hydron + NADPH(4-) + hydrogenphosphate in the cytosol. NADPHX dehydratase, encoded by HPMMEPBK_03508. Rhea 32235.
- water + NADPH(4-) => (R)-NADPHX(4-) in the cytosol. NADPH hydratase, encoded by HPMMEPBK_00879. Rhea 57368.
- (R)-NADPHX(4-) <=> (S)-NADPHX(4-) in the cytosol. NADPHX epimerase, encoded by HPMMEPBK_03508. Rhea 32227.
- water + NADPH(4-) => (S)-NADPHX(4-) in the cytosol. NADPH hydratase, encoded by HPMMEPBK_00879. Rhea 57372.
- water + NADH(2-) => (R)-NADHX(2-) in the cytosol. NADH hydratase, encoded by HPMMEPBK_00879. Rhea 57360.
- (S)-NADHX(2-) <=> (R)-NADHX(2-) in the cytosol. NADHX epimerase, encoded by HPMMEPBK_03508. Rhea 32215.
- ADP(3-) + (S)-NADHX(2-) => adenosine 5'-monophosphate(2-) + hydron + NADH(2-) + hydrogenphosphate in the cytosol. NADHX dehydratase, encoded by HPMMEPBK_03508. Rhea 32223.
- water + NADH(2-) => (S)-NADHX(2-) in the cytosol. NADH hydratase, encoded by HPMMEPBK_00879. Rhea 57364.